Pathway: Biosynthesis of nucleotide sugars - Leptopilina boulardi
KEGG pathway lbd01250
Organism: Leptopilina boulardi (Eukaryotes > Animals > Insects > Hymenoptera)
Projected from a reference pathway through KEGG orthologs, so not all of it need apply to this organism.
Only part of this genome's gene assignments is listed here.
Class: Pathway map

UDP-GlcNAc biosynthesis, eukaryotes, Fru-6P => UDP-GlcNAc (module M00892, complete in this genome):
1) D-Fructose 6-phosphate => D-Glucosamine 6-phosphate. L-Glutamine + D-Fructose 6-phosphate <=> L-Glutamate + D-Glucosamine 6-phosphate (R00768, EC 2.6.1.16). Catalysed by glutamine---fructose-6-phosphate transaminase (isomerizing): 127284002.
2) D-Glucosamine 6-phosphate => N-Acetyl-D-glucosamine 6-phosphate. Acetyl-CoA + D-Glucosamine 6-phosphate <=> CoA + N-Acetyl-D-glucosamine 6-phosphate (R02058, EC 2.3.1.4). Catalysed by glucosamine-phosphate N-acetyltransferase: Gnpnat (127281430).
3) N-Acetyl-D-glucosamine 6-phosphate <=> N-Acetyl-alpha-D-glucosamine 1-phosphate (R08193, EC 5.4.2.3). Catalysed by phosphoacetylglucosamine mutase: nst (127284210).
4) N-Acetyl-alpha-D-glucosamine 1-phosphate => UDP-N-acetyl-alpha-D-glucosamine. UTP + N-Acetyl-alpha-D-glucosamine 1-phosphate <=> Diphosphate + UDP-N-acetyl-alpha-D-glucosamine (R00416, EC 2.7.7.23). Catalysed by UDP-N-acetylglucosamine/UDP-N-acetylgalactosamine diphosphorylase: mmy (127279614).

UDP-Glc biosynthesis, Glc => UDP-Glc (module M00549, complete in this genome):
1) alpha-D-Glucose => alpha-D-Glucose 6-phosphate. ATP + alpha-D-Glucose <=> ADP + alpha-D-Glucose 6-phosphate (R01786, EC 2.7.1.1). Catalysed by hexokinase: 127286325.
2) alpha-D-Glucose 6-phosphate => D-Glucose 1-phosphate. D-Glucose 1-phosphate <=> alpha-D-Glucose 6-phosphate (R00959, EC 5.4.2.2). Catalysed by phosphoglucomutase: Pgm1 (127289875); phosphoglucomutase / phosphopentomutase: Pgm2a (127277728).
3) D-Glucose 1-phosphate => UDP-glucose. UTP + D-Glucose 1-phosphate <=> Diphosphate + UDP-glucose (R00289, EC 2.7.7.9). Catalysed by UTP--glucose-1-phosphate uridylyltransferase: UGP (127279892).

GDP-Man biosynthesis, Man => GDP-Man (module M01015, complete in this genome):
1) D-Mannose => D-Mannose 6-phosphate. ATP + D-Mannose <=> ADP + D-Mannose 6-phosphate (R01326, EC 2.7.1.1). Catalysed by hexokinase: 127286325.
2) D-Mannose 6-phosphate <=> D-Mannose 1-phosphate (R01818, EC 5.4.2.8). Catalysed by phosphomannomutase: Pmm2 (127289626).
3) D-Mannose 1-phosphate => GDP-mannose. GTP + D-Mannose 1-phosphate <=> Diphosphate + GDP-mannose (R00885, EC 2.7.7.13). Catalysed by mannose-1-phosphate guanylyltransferase: Gmppb (127283668).

UDP-Gal biosynthesis, Gal => UDP-Gal (module M00554, complete in this genome):
1) alpha-D-Galactose => alpha-D-Galactose 1-phosphate. ATP + alpha-D-Galactose <=> ADP + alpha-D-Galactose 1-phosphate (R01092, EC 2.7.1.6). Catalysed by galactokinase: 127290999.
2) alpha-D-Galactose 1-phosphate => UDP-alpha-D-galactose. UDP-glucose + alpha-D-Galactose 1-phosphate <=> D-Glucose 1-phosphate + UDP-alpha-D-galactose (R00955, EC 2.7.7.12). Catalysed by UDPglucose--hexose-1-phosphate uridylyltransferase: Galt (127284498).

GDP-L-Fuc biosynthesis, GDP-Man => GDP-L-Fuc (module M01016, complete in this genome):
1) GDP-mannose => GDP-4-dehydro-6-deoxy-D-mannose. GDP-mannose <=> GDP-4-dehydro-6-deoxy-D-mannose + H2O (R00888, EC 4.2.1.47). Catalysed by GDPmannose 4,6-dehydratase: Gmd (127288705).
2) GDP-4-dehydro-6-deoxy-D-mannose => GDP-L-fucose. GDP-L-fucose + NADP+ <=> GDP-4-dehydro-6-deoxy-D-mannose + NADPH + H+ (R05692, EC 1.1.1.271). Catalysed by GDP-L-fucose synthase: Gmer (127282491).

UDP-Xyl/L-Ara biosynthesis, UDP-Glc => UDP-Xyl => UDP-L-Ala (module M00997, partly present):
1) UDP-glucose => UDP-glucuronate. UDP-glucose + H2O + 2 NAD+ <=> UDP-glucuronate + 2 NADH + 2 H+ (R00286, EC 1.1.1.22). Catalysed by UDPglucose 6-dehydrogenase: sgl (127287264).
2) UDP-glucuronate => UDP-D-xylose. UDP-glucuronate <=> UDP-D-xylose + CO2 (R01384, EC 4.1.1.35). Catalysed by UDP-glucuronate decarboxylase: Uxs (127281441).
3) UDP-D-xylose <=> UDP-L-arabinose. Reaction R01473.

Further reactions:
N-Acetylneuraminate 9-phosphate => N-Acetylneuraminate. N-Acetylneuraminate 9-phosphate + H2O <=> N-Acetylneuraminate + Orthophosphate (R01805, EC 3.1.3.29). Catalysed by N-acylneuraminate-9-phosphatase: 127287532.
D-Fructose 6-phosphate <=> D-Mannose 6-phosphate. D-Mannose 6-phosphate <=> D-Fructose 6-phosphate (R00772, EC 5.3.1.8). Catalysed by mannose-6-phosphate isomerase: Mpi (127286929).
N-Acetyl-alpha-D-galactosamine 1-phosphate => UDP-N-acetyl-D-galactosamine. UTP + N-Acetyl-alpha-D-galactosamine 1-phosphate <=> Diphosphate + UDP-N-acetyl-D-galactosamine (R10183, EC 2.7.7.83). Catalysed by UDP-N-acetylglucosamine/UDP-N-acetylgalactosamine diphosphorylase: mmy.
myo-Inositol => D-Glucuronate. myo-Inositol + Oxygen <=> D-Glucuronate + H2O (R01184, EC 1.13.99.1). Catalysed by inositol oxygenase: Miox (127290011).
N-Acetyl-D-glucosamine => N-Acetyl-D-glucosamine 6-phosphate. ATP + N-Acetyl-D-glucosamine <=> ADP + N-Acetyl-D-glucosamine 6-phosphate (R01201, EC 2.7.1.59). Catalysed by N-acetylglucosamine kinase: Nagk (127288422).
UDP-glucose <=> UDP-alpha-D-galactose (R00291, EC 5.1.3.2). Catalysed by UDP-glucose 4-epimerase: Gale (127290400).
alpha-D-Glucose 6-phosphate <=> D-Fructose 6-phosphate (R13199, EC 5.3.1.9). Catalysed by glucose-6-phosphate isomerase: Pgi (127283978).
D-Fructose => D-Fructose 6-phosphate. ATP + D-Fructose <=> ADP + D-Fructose 6-phosphate (R00760, EC 2.7.1.1). Catalysed by hexokinase: 127286325.
D-Glucosamine => D-Glucosamine 6-phosphate. ATP + D-Glucosamine <=> ADP + D-Glucosamine 6-phosphate (R01961, EC 2.7.1.1). Catalysed by hexokinase: 127286325.
N-Acetyl-D-galactosamine => N-Acetyl-alpha-D-galactosamine 1-phosphate. N-Acetyl-D-galactosamine + ATP <=> N-Acetyl-alpha-D-galactosamine 1-phosphate + ADP (R08967, EC 2.7.1.157). Catalysed by N-acetylgalactosamine kinase: Galk (127288682).

Modules complete in this genome:
UDP-Glc biosynthesis, Glc => UDP-Glc (M00549)
UDP-Gal biosynthesis, Gal => UDP-Gal (M00554)
UDP-GlcNAc biosynthesis, eukaryotes, Fru-6P => UDP-GlcNAc (M00892)
GDP-L-Fuc biosynthesis, GDP-Man => GDP-L-Fuc (M01016)
UDP-GlcNAc biosynthesis, GlcNAc => UDP-GlcNAc (M01003)
GDP-Man biosynthesis, Man => GDP-Man (M01015)
GDP-Man biosynthesis, Fru-6P => GDP-Man (M01000)
